Methylglyoxal Metabolism in an organism or community that the file does not name
Subsystem of SRR9274896.asm1 (Gibbons-Lab/2021_microbiome_course_data), a genome-scale metabolic model of an organism or community that the file does not name. It holds 5 reactions and 8 genes.
The model file names no subsystems; reactions are grouped by the subsystem or pathway that their identifiers have in BiGG, VMH, KEGG or MetaCyc, so a group may be only a fragment of its pathway.

- H+ + D-Lactaldehyde + Nicotinamide adenine dinucleotide - reduced <=> (R)-Propane-1,2-diol + Nicotinamide adenine dinucleotide in the cytosol. Lacaldehyde reductase (R-propane-1,2-diol forming) (EC 1.1.1.77), encoded by k141_1472_4. Rhea 23872, 23873; KEGG R03080; MetaNetX MNXR95713.
- Dihydroxyacetone phosphate => Methylglyoxal + Phosphate in the cytosol. Methylglyoxal synthase (EC 4.2.3.3), encoded by k141_877_110 (can also be spontaneous). Rhea 17937, 17938; KEGG R01016; MetaNetX MNXR101551.
- H+ + Methylglyoxal + Nicotinamide adenine dinucleotide phosphate - reduced => Acetol cytosol + Nicotinamide adenine dinucleotide phosphate in the cytosol. Aldose reductase (methylglyoxal) (EC 1.1.1.-), encoded by k141_1024_13 or k141_1559_2 or k141_404_2 or k141_842_31. Rhea 27986, 27987; KEGG R02528; MetaNetX MNXR95788.
- Reduced glutathione + Methylglyoxal => (R)-S-Lactoylglutathione in the cytosol. Lactoylglutathione lyase (EC 4.4.1.5), encoded by k141_818_1. Rhea 19069, 19070; KEGG R02530; MetaNetX MNXR100355.
- H2O + (R)-S-Lactoylglutathione => Reduced glutathione + H+ + D-Lactate in the cytosol. Hydroxyacylglutathione hydrolase (EC 3.1.2.6), encoded by k141_572_3. Rhea 25245, 25246; KEGG R01736; MetaNetX MNXR100353.